Flavobacterium_sp__S21_bc17__testmultiplegenomes_RAST_fbamodel_SEED_model (TheMEMOLab/SalmonMicrobialGenomeAtlas_SMGA): Fatty acid biosynthesis
Organism: Flavobacterium sp.
34 reactions and 21 genes.
The model file names no subsystems; reactions are grouped by the subsystem or pathway that their identifiers have in BiGG, VMH, KEGG or MetaCyc, so a group may be only a fragment of its pathway.

1. (3R)-3-Hydroxybutanoyl-[acyl-carrier-protein] hydro-lyase, EC 2.3.1.85, 2.3.1.86, 4.2.1.58
   (R)-3-Hydroxyoctanoyl-[acyl-carrier protein] <-> H2O + (2E)-Octenoyl-[acp]  (cytosol_0)
   Genes: Flavobacterium_sp._S21_bc17__testmultiplegenomes.RAST.CDS.1929 or Flavobacterium_sp._S21_bc17__testmultiplegenomes.RAST.CDS.1852

2. Octanoyl acyl carrier protein malonyl CoA C acyltransferasedecarboxylating oxoacyl and enoyl reducing, EC 1.3.1.9, 2.3.1.86
   NADH + H+ + (2E)-Octenoyl-[acp] -> NAD + Octanoyl-ACP  (cytosol_0)
   Genes: Flavobacterium_sp._S21_bc17__testmultiplegenomes.RAST.CDS.2448 or Flavobacterium_sp._S21_bc17__testmultiplegenomes.RAST.CDS.2446

3. Octanoyl acyl carrier protein malonyl acyl carrier protein C acyltransferase decarboxylating, EC 2.3.1.179, 2.3.1.180, 2.3.1.41
   Octanoyl-ACP + Malonyl-acyl-carrierprotein- -> CO2 + 3-oxodecanoyl-acp + ACP  (cytosol_0)
   Genes: Flavobacterium_sp._S21_bc17__testmultiplegenomes.RAST.CDS.1851 or (Flavobacterium_sp._S21_bc17__testmultiplegenomes.RAST.CDS.3929 or Flavobacterium_sp._S21_bc17__testmultiplegenomes.RAST.CDS.3529)

4. (3R)-3-Hydroxydecanoyl-[acyl-carrier-protein]:NADP+ oxidoreductase, EC 1.1.1.100, 2.3.1.85, 2.3.1.86
   NADP + (R)-3-Hydroxydecanoyl-[acyl-carrier protein] <-> NADPH + H+ + 3-oxodecanoyl-acp  (cytosol_0)
   Genes: Flavobacterium_sp._S21_bc17__testmultiplegenomes.RAST.CDS.1921

5. Acyl carrier protein acetyltransferase
   CoA + H+ + hexadecanoyl-acp <-> Palmitoyl-CoA + ACP  (cytosol_0)
   Genes: Flavobacterium_sp._S21_bc17__testmultiplegenomes.RAST.CDS.3190

6. Malonyl CoA acyl carrier protein S malonyltransferase, EC 2.3.1.39, 2.3.1.85, 2.3.1.86
   H+ + Malonyl-CoA + ACP <-> CoA + Malonyl-acyl-carrierprotein-  (cytosol_0)
   Genes: (Flavobacterium_sp._S21_bc17__testmultiplegenomes.RAST.CDS.3528 or Flavobacterium_sp._S21_bc17__testmultiplegenomes.RAST.CDS.1850) or Flavobacterium_sp._S21_bc17__testmultiplegenomes.RAST.CDS.3190

7. butyryl acyl carrier protein malonyl acyl carrier protein C acyltransferase decarboxylating, EC 2.3.1.179, 2.3.1.180, 2.3.1.41
   Butyryl-ACP + Malonyl-acyl-carrierprotein- -> CO2 + 3-Oxohexanoyl-[acp] + ACP  (cytosol_0)
   Genes: Flavobacterium_sp._S21_bc17__testmultiplegenomes.RAST.CDS.1851 or (Flavobacterium_sp._S21_bc17__testmultiplegenomes.RAST.CDS.3929 or Flavobacterium_sp._S21_bc17__testmultiplegenomes.RAST.CDS.3529)

8. (3R)-3-Hydroxyhexanoyl-[acyl-carrier-protein]:NADP+ oxidoreductase, EC 1.1.1.100, 2.3.1.85, 2.3.1.86
   NADP + D-3-Hydroxyhexanoyl-[acp] <-> NADPH + 3-Oxohexanoyl-[acp]  (cytosol_0)
   Genes: Flavobacterium_sp._S21_bc17__testmultiplegenomes.RAST.CDS.1921

9. acetyl-CoA:[acyl-carrier-protein] S-acetyltransferase, EC 2.3.1.179, 2.3.1.180, 2.3.1.38
   Acetyl-CoA + ACP <-> CoA + Acetyl-ACP  (cytosol_0)
   Genes: Flavobacterium_sp._S21_bc17__testmultiplegenomes.RAST.CDS.3528 or Flavobacterium_sp._S21_bc17__testmultiplegenomes.RAST.CDS.1850

10. Acyl acyl carrier protein malonyl acyl carrier protein C acyltransferase decarboxylating, EC 2.3.1.179, 2.3.1.180, 2.3.1.41
   Malonyl-acyl-carrierprotein- + Acetyl-ACP -> CO2 + Acetoacetyl-ACP + ACP  (cytosol_0)
   Genes: Flavobacterium_sp._S21_bc17__testmultiplegenomes.RAST.CDS.1851 or (Flavobacterium_sp._S21_bc17__testmultiplegenomes.RAST.CDS.3929 or Flavobacterium_sp._S21_bc17__testmultiplegenomes.RAST.CDS.3529)

11. (3R)-3-Hydroxybutanoyl-[acyl-carrier protein]:NADP+ oxidoreductase, EC 1.1.1.100, 2.3.1.85, 2.3.1.86
   NADP + (R)-3-Hydroxybutanoyl-[acyl-carrier protein] <-> NADPH + Acetoacetyl-ACP  (cytosol_0)
   Genes: Flavobacterium_sp._S21_bc17__testmultiplegenomes.RAST.CDS.1921

12. hexanoyl acyl carrier protein malonyl acyl carrier protein C acyltransferase decarboxylating, EC 2.3.1.179, 2.3.1.180, 2.3.1.41
   H+ + Hexanoyl-ACP + Malonyl-acyl-carrierprotein- -> CO2 + 3-oxooctanoyl-acp + ACP  (cytosol_0)
   Genes: Flavobacterium_sp._S21_bc17__testmultiplegenomes.RAST.CDS.1851 or (Flavobacterium_sp._S21_bc17__testmultiplegenomes.RAST.CDS.3529 or Flavobacterium_sp._S21_bc17__testmultiplegenomes.RAST.CDS.3929)

13. (3R)-3-Hydroxyoctanoyl-[acyl-carrier-protein]:NADP+ oxidoreductase, EC 1.1.1.100, 2.3.1.85, 2.3.1.86
   NADP + (R)-3-Hydroxyoctanoyl-[acyl-carrier protein] <-> NADPH + H+ + 3-oxooctanoyl-acp  (cytosol_0)
   Genes: Flavobacterium_sp._S21_bc17__testmultiplegenomes.RAST.CDS.1921

14. FabH, EC 2.3.1.180
   Acetyl-CoA + Malonyl-acyl-carrierprotein- -> CoA + CO2 + Acetoacetyl-ACP  (cytosol_0)
   Genes: Flavobacterium_sp._S21_bc17__testmultiplegenomes.RAST.CDS.354 or Flavobacterium_sp._S21_bc17__testmultiplegenomes.RAST.CDS.605 or Flavobacterium_sp._S21_bc17__testmultiplegenomes.RAST.CDS.3471

15. Decanoyl acyl carrier protein malonyl acyl carrier protein C acyltransferase decarboxylating, EC 2.3.1.179, 2.3.1.180, 2.3.1.41
   Decanoyl-ACP + Malonyl-acyl-carrierprotein- -> CO2 + 3-oxododecanoyl-acp + ACP  (cytosol_0)
   Genes: Flavobacterium_sp._S21_bc17__testmultiplegenomes.RAST.CDS.1851 or (Flavobacterium_sp._S21_bc17__testmultiplegenomes.RAST.CDS.3529 or Flavobacterium_sp._S21_bc17__testmultiplegenomes.RAST.CDS.3929)

16. (3R)-3-Hydroxydodecanoyl-[acyl-carrier-protein]:NADP+ oxidoreductase, EC 1.1.1.100, 2.3.1.85, 2.3.1.86
   NADP + D-3-Hydroxydodecanoyl-[acp] <-> NADPH + 3-oxododecanoyl-acp  (cytosol_0)
   Genes: Flavobacterium_sp._S21_bc17__testmultiplegenomes.RAST.CDS.1921

17. dodecanoyl acyl carrier protein malonyl acyl carrier protein C acyltransferase decarboxylating, EC 2.3.1.179, 2.3.1.180, 2.3.1.41
   Dodecanoyl-ACP + Malonyl-acyl-carrierprotein- -> CO2 + 3-oxotetradecanoyl-acp + ACP  (cytosol_0)
   Genes: Flavobacterium_sp._S21_bc17__testmultiplegenomes.RAST.CDS.1851 or (Flavobacterium_sp._S21_bc17__testmultiplegenomes.RAST.CDS.3529 or Flavobacterium_sp._S21_bc17__testmultiplegenomes.RAST.CDS.3929)

18. 3R 3 Hydroxytetradecanoyl acyl carrier protein NADP plus oxidoreductase, EC 1.1.1.100, 2.3.1.85, 2.3.1.86
   NADP + HMA <-> NADPH + 3-oxotetradecanoyl-acp  (cytosol_0)
   Genes: Flavobacterium_sp._S21_bc17__testmultiplegenomes.RAST.CDS.1921

19. Tetradecanoyl acyl carrier protein malonyl acyl carrier protein C acyltransferase decarboxylating, EC 2.3.1.179, 2.3.1.180, 2.3.1.41
   Myristoyl-ACP + Malonyl-acyl-carrierprotein- -> CO2 + 3-oxohexadecanoyl-acp + ACP  (cytosol_0)
   Genes: Flavobacterium_sp._S21_bc17__testmultiplegenomes.RAST.CDS.1851 or (Flavobacterium_sp._S21_bc17__testmultiplegenomes.RAST.CDS.3529 or Flavobacterium_sp._S21_bc17__testmultiplegenomes.RAST.CDS.3929)

20. (3R)-3-Hydroxypalmitoyl-[acyl-carrier-protein]:NADP+ oxidoreductase, EC 1.1.1.100, 2.3.1.85, 2.3.1.86
   NADP + R-3-hydroxypalmitoyl-acyl-carrierprotein- <-> NADPH + 3-oxohexadecanoyl-acp  (cytosol_0)
   Genes: Flavobacterium_sp._S21_bc17__testmultiplegenomes.RAST.CDS.1921

21. (3R)-3-Hydroxybutanoyl-[acyl-carrier-protein] hydro-lyase, EC 4.2.1.58
   (R)-3-Hydroxybutanoyl-[acyl-carrier protein] <-> H2O + But-2-enoyl-[acyl-carrier protein]  (cytosol_0)
   Genes: Flavobacterium_sp._S21_bc17__testmultiplegenomes.RAST.CDS.1852 or Flavobacterium_sp._S21_bc17__testmultiplegenomes.RAST.CDS.1929

22. Butyryl acyl carrier protein malonyl CoA C acyltransferasedecarboxylating oxoacyl and enoyl reducing, EC 1.3.1.9, 2.3.1.86
   NADH + 2 H+ + But-2-enoyl-[acyl-carrier protein] -> NAD + Butyryl-ACP  (cytosol_0)
   Genes: Flavobacterium_sp._S21_bc17__testmultiplegenomes.RAST.CDS.2448 or Flavobacterium_sp._S21_bc17__testmultiplegenomes.RAST.CDS.2446

23. (3R)-3-Hydroxybutanoyl-[acyl-carrier-protein] hydro-lyase, EC 2.3.1.85, 2.3.1.86, 4.2.1.58
   D-3-Hydroxyhexanoyl-[acp] <-> H2O + (2E)-Hexenoyl-[acp]  (cytosol_0)
   Genes: Flavobacterium_sp._S21_bc17__testmultiplegenomes.RAST.CDS.1852 or Flavobacterium_sp._S21_bc17__testmultiplegenomes.RAST.CDS.1929

24. Hexanoyl acyl carrier protein malonyl CoA C acyltransferasedecarboxylating oxoacyl and enoyl reducing, EC 1.3.1.9, 2.3.1.86
   NADH + H+ + (2E)-Hexenoyl-[acp] -> NAD + Hexanoyl-ACP  (cytosol_0)
   Genes: Flavobacterium_sp._S21_bc17__testmultiplegenomes.RAST.CDS.2448 or Flavobacterium_sp._S21_bc17__testmultiplegenomes.RAST.CDS.2446

25. (3R)-3-Hydroxybutanoyl-[acyl-carrier-protein] hydro-lyase, EC 2.3.1.85, 2.3.1.86, 4.2.1.58
   D-3-Hydroxydodecanoyl-[acp] <-> H2O + (2E)-Dodecenoyl-[acp]  (cytosol_0)
   Genes: Flavobacterium_sp._S21_bc17__testmultiplegenomes.RAST.CDS.1929 or Flavobacterium_sp._S21_bc17__testmultiplegenomes.RAST.CDS.1852

26. Dodecanoyl acyl carrier protein malonyl CoA C acyltransferasedecarboxylating oxoacyl and enoyl reducing, EC 1.3.1.9, 2.3.1.86
   NADH + 2 H+ + (2E)-Dodecenoyl-[acp] -> NAD + Dodecanoyl-ACP  (cytosol_0)
   Genes: Flavobacterium_sp._S21_bc17__testmultiplegenomes.RAST.CDS.2448 or Flavobacterium_sp._S21_bc17__testmultiplegenomes.RAST.CDS.2446

27. Acetyl-CoA:carbon-dioxide ligase (ADP-forming), EC 6.4.1.2
   ATP + Acetyl-CoA + H2CO3 -> ADP + Phosphate + H+ + Malonyl-CoA  (cytosol_0)
   Genes: (Flavobacterium_sp._S21_bc17__testmultiplegenomes.RAST.CDS.798 or Flavobacterium_sp._S21_bc17__testmultiplegenomes.RAST.CDS.891) or (Flavobacterium_sp._S21_bc17__testmultiplegenomes.RAST.CDS.891 or Flavobacterium_sp._S21_bc17__testmultiplegenomes.RAST.CDS.234) or Flavobacterium_sp._S21_bc17__testmultiplegenomes.RAST.CDS.889

28. Tetradecanoyl acyl carrier protein malonyl CoA C acyltransferasedecarboxylating oxoacyl and enoyl reducing, EC 1.3.1.9, 2.3.1.86
   NADH + 2 H+ + (2E)-Tetradecenoyl-[acp] -> NAD + Myristoyl-ACP  (cytosol_0)
   Genes: Flavobacterium_sp._S21_bc17__testmultiplegenomes.RAST.CDS.2448 or Flavobacterium_sp._S21_bc17__testmultiplegenomes.RAST.CDS.2446

29. (3R)-3-Hydroxypalmitoyl-[acyl-carrier-protein] hydro-lyase, EC 2.3.1.85, 2.3.1.86, 4.2.1.61
   R-3-hydroxypalmitoyl-acyl-carrierprotein- <-> H2O + (2E)-Hexadecenoyl-[acp]  (cytosol_0)
   Genes: Flavobacterium_sp._S21_bc17__testmultiplegenomes.RAST.CDS.1852 or Flavobacterium_sp._S21_bc17__testmultiplegenomes.RAST.CDS.1929

30. Hexadecanoyl acyl carrier protein malonyl CoA C acyltransferasedecarboxylating oxoacyl and enoyl reducing, EC 1.3.1.9, 2.3.1.86
   NADH + H+ + (2E)-Hexadecenoyl-[acp] -> NAD + hexadecanoyl-acp  (cytosol_0)
   Genes: Flavobacterium_sp._S21_bc17__testmultiplegenomes.RAST.CDS.2448 or Flavobacterium_sp._S21_bc17__testmultiplegenomes.RAST.CDS.2446

31. Oleoyl-[acyl-carrier-protein] hydrolase, EC 2.3.1.85, 3.1.2.14
   H2O + hexadecanoyl-acp -> Palmitate + ACP  (cytosol_0)
   Genes: Flavobacterium_sp._S21_bc17__testmultiplegenomes.RAST.CDS.2438

32. Palmitate:CoA ligase (AMP-forming), EC 6.2.1.3
   ATP + CoA + Palmitate -> PPi + AMP + H+ + Palmitoyl-CoA  (cytosol_0)
   Genes: Flavobacterium_sp._S21_bc17__testmultiplegenomes.RAST.CDS.793 or Flavobacterium_sp._S21_bc17__testmultiplegenomes.RAST.CDS.1009

33. (3R)-3-Hydroxybutanoyl-[acyl-carrier-protein] hydro-lyase, EC 2.3.1.85, 2.3.1.86, 4.2.1.58
   (R)-3-Hydroxydecanoyl-[acyl-carrier protein] -> H+ + (2E)-Decenoyl-[acp] + H2O  (cytosol_0)
   Genes: unknown gene

34. Decanoyl acyl carrier protein malonyl CoA C acyltransferasedecarboxylating oxoacyl and enoyl reducing, EC 1.3.1.9, 2.3.1.86
   NADH + 2 H+ + (2E)-Decenoyl-[acp] -> NAD + Decanoyl-ACP  (cytosol_0)
   Genes: Flavobacterium_sp._S21_bc17__testmultiplegenomes.RAST.CDS.2448 or Flavobacterium_sp._S21_bc17__testmultiplegenomes.RAST.CDS.2446

Genes: Flavobacterium_sp._S21_bc17__testmultiplegenomes.RAST.CDS.1929, Flavobacterium_sp._S21_bc17__testmultiplegenomes.RAST.CDS.1852, Flavobacterium_sp._S21_bc17__testmultiplegenomes.RAST.CDS.1851, Flavobacterium_sp._S21_bc17__testmultiplegenomes.RAST.CDS.3929, Flavobacterium_sp._S21_bc17__testmultiplegenomes.RAST.CDS.3529, Flavobacterium_sp._S21_bc17__testmultiplegenomes.RAST.CDS.2448, Flavobacterium_sp._S21_bc17__testmultiplegenomes.RAST.CDS.2446, Flavobacterium_sp._S21_bc17__testmultiplegenomes.RAST.CDS.354, Flavobacterium_sp._S21_bc17__testmultiplegenomes.RAST.CDS.605, Flavobacterium_sp._S21_bc17__testmultiplegenomes.RAST.CDS.3471, Flavobacterium_sp._S21_bc17__testmultiplegenomes.RAST.CDS.3190, Flavobacterium_sp._S21_bc17__testmultiplegenomes.RAST.CDS.1921, Flavobacterium_sp._S21_bc17__testmultiplegenomes.RAST.CDS.2438, Flavobacterium_sp._S21_bc17__testmultiplegenomes.RAST.CDS.3528, Flavobacterium_sp._S21_bc17__testmultiplegenomes.RAST.CDS.1850, Flavobacterium_sp._S21_bc17__testmultiplegenomes.RAST.CDS.793, Flavobacterium_sp._S21_bc17__testmultiplegenomes.RAST.CDS.1009, Flavobacterium_sp._S21_bc17__testmultiplegenomes.RAST.CDS.798, Flavobacterium_sp._S21_bc17__testmultiplegenomes.RAST.CDS.891, Flavobacterium_sp._S21_bc17__testmultiplegenomes.RAST.CDS.234, Flavobacterium_sp._S21_bc17__testmultiplegenomes.RAST.CDS.889